Biosynthesis of secondary metabolites - Carex rostrata (bottle sedge)
KEGG pathway crot01110
Organism: Carex rostrata (bottle sedge) (Eukaryotes > Plants > Monocots > Sedge family)
Derived from the reference map by orthology, which does not show that the pathway is active here.
Only part of this genome's gene assignments is listed here.
Class: Pathway map

## Zeaxanthin biosynthesis, lycopene => beta-carotene => zeaxanthin (module M01045, complete in this genome)
Step 1: Lycopene <=> gamma-Carotene (R05341, EC 5.5.1.19). Catalysed by lycopene beta-cyclase: LYC (144575469).
Step 2: gamma-Carotene <=> beta-Carotene (R03824, EC 5.5.1.19). Catalysed by lycopene beta-cyclase: LYC.
Step 3: beta-Carotene <=> beta-Cryptoxanthin. Reaction R07558.
Step 4: beta-Cryptoxanthin <=> Zeaxanthin. Reaction R07559.

## Photorespiration (module M00532, partly present)
Step 1: D-Ribulose 1,5-bisphosphate <=> 2-Phosphoglycolate + 3-Phospho-D-glycerate. Reaction R03140.
Step 2: 2-Phosphoglycolate <=> Glycolate. 2-Phosphoglycolate + H2O <=> Glycolate + Orthophosphate (R01334, EC 3.1.3.18). Catalysed by phosphoglycolate phosphatase: 144566473.
Step 3: Glycolate + Oxygen <=> Glyoxylate + Hydrogen peroxide. Reaction R00475.
Step 4: Hydrogen peroxide <=> Oxygen. Reaction R00009.
Step 5: From the product of step 3: Glyoxylate + L-Glutamate <=> 2-Oxoglutarate + Glycine. Glycine + 2-Oxoglutarate <=> Glyoxylate + L-Glutamate (R00372, EC 2.6.1.44). Catalysed by alanine-glyoxylate transaminase / serine-glyoxylate transaminase / serine-pyruvate transaminase: AGT (144549630).
* Alternative to step 5: Glyoxylate => Glycine. L-Alanine + Glyoxylate <=> Pyruvate + Glycine (R00369, EC 2.6.1.44). Catalysed by alanine-glyoxylate transaminase / serine-glyoxylate transaminase / serine-pyruvate transaminase: AGT.
Step 6: Glycine <=> L-Serine. Reaction R00945.
Step 7: L-Serine + Glyoxylate <=> Hydroxypyruvate + Glycine (R00588, EC 2.6.1.45). Catalysed by alanine-glyoxylate transaminase / serine-glyoxylate transaminase / serine-pyruvate transaminase: AGT.
Step 8: Hydroxypyruvate <=> D-Glycerate. D-Glycerate + NAD+ <=> Hydroxypyruvate + NADH + H+ (R01388, EC 1.1.1.29). Catalysed by glycerate dehydrogenase: HPR (144561659).
Step 9: D-Glycerate <=> 3-Phospho-D-glycerate. ATP + D-Glycerate <=> ADP + 3-Phospho-D-glycerate (R01514, EC 2.7.1.31). Catalysed by D-glycerate 3-kinase: 144562799.
Step 10: From the product of step 7: Glycine <=> Ammonia. Glycine + Tetrahydrofolate + NAD+ <=> 5,10-Methylenetetrahydrofolate + Ammonia + CO2 + NADH + H+ (R01221, EC 1.4.1.27). Catalysed by dihydrolipoyl dehydrogenase: 144556987; glycine cleavage system T protein (aminomethyltransferase): 144569507; glycine cleavage system H protein: 144561785.

## Flavanone biosynthesis, p-coumaroyl-CoA => liquiritigenin (module M00940, partly present)
Step 1: p-Coumaroyl-CoA <=> Isoliquiritigenin. p-Coumaroyl-CoA + 3 Malonyl-CoA + NADPH + H+ <=> Isoliquiritigenin + 4 CoA + 3 CO2 + NADP+ + H2O (R06568, EC 2.3.1.170). Catalysed by chalcone synthase: 144551660.
Step 2: Isoliquiritigenin <=> Liquiritigenin (R06556, EC 5.5.1.6). Catalysed by chalcone isomerase: CHIL (144574912).

## Further reactions
* Cycloartenol <=> 24-Methylidenecycloartanol. Cycloartenol + S-Adenosyl-L-methionine <=> 24-Methylidenecycloartanol + S-Adenosyl-L-homocysteine (R07481, EC 2.1.1.41). Catalysed by sterol 24-C-methyltransferase: 144575235.
* 4alpha-Methyl-5alpha-ergosta-8,14,24(28)-trien-3beta-ol <=> 4alpha-Methylfecosterol. 4alpha-Methyl-5alpha-ergosta-8,14,24(28)-trien-3beta-ol + NADPH + H+ <=> 4alpha-Methylfecosterol + NADP+ (R07483, EC 1.3.1.70). Catalysed by Delta14-sterol reductase: 144563189.
* 24-Methylenelophenol <=> 24-Ethylidenelophenol. S-Adenosyl-L-methionine + 24-Methylenelophenol <=> S-Adenosyl-L-homocysteine + 24-Ethylidenelophenol (R05776, EC 2.1.1.143). Catalysed by 24-methylenesterol C-methyltransferase: 144551509.
* Squalene <=> (S)-2,3-Epoxysqualene. Squalene + Oxygen + [Reduced NADPH---hemoprotein reductase] <=> (S)-2,3-Epoxysqualene + [Oxidized NADPH---hemoprotein reductase] + H2O (R02874, EC 1.14.14.17). Catalysed by squalene monooxygenase: 144571984.
* 4,4-Dimethyl-5alpha-cholesta-8,14,24-trien-3beta-ol <=> 14-Demethyllanosterol. 14-Demethyllanosterol + NADP+ <=> 4,4-Dimethyl-5alpha-cholesta-8,14,24-trien-3beta-ol + NADPH + H+ (R05639, EC 1.3.1.70). Catalysed by Delta14-sterol reductase: 144563189.
* Zymosterol <=> Fecosterol. S-Adenosyl-L-methionine + Zymosterol <=> S-Adenosyl-L-homocysteine + Fecosterol (R04427, EC 2.1.1.41). Catalysed by sterol 24-C-methyltransferase: 144575235.
* trans-2-Enoyl-OPC8-CoA <=> 3-Oxo-OPC8-CoA. 3-Hydroxy-OPC8-CoA <=> trans-2-Enoyl-OPC8-CoA + H2O (R07889, EC 4.2.1.17). Catalysed by enoyl-CoA hydratase/3-hydroxyacyl-CoA dehydrogenase: MFP2 (144563349).
* trans-2-Enoyl-OPC8-CoA <=> 3-Oxo-OPC8-CoA. 3-Hydroxy-OPC8-CoA + NAD+ <=> 3-Oxo-OPC8-CoA + NADH + H+ (R07890, EC 1.1.1.211, 1.1.1.35). Catalysed by enoyl-CoA hydratase/3-hydroxyacyl-CoA dehydrogenase: MFP2.
* trans-2-Enoyl-OPC6-CoA <=> 3-Oxo-OPC6-CoA. 3-Hydroxy-OPC6-CoA <=> trans-2-Enoyl-OPC6-CoA + H2O (R07893, EC 4.2.1.17). Catalysed by enoyl-CoA hydratase/3-hydroxyacyl-CoA dehydrogenase: MFP2.
* trans-2-Enoyl-OPC6-CoA <=> 3-Oxo-OPC6-CoA. 3-Hydroxy-OPC6-CoA + NAD+ <=> 3-Oxo-OPC6-CoA + NADH + H+ (R07894, EC 1.1.1.211, 1.1.1.35). Catalysed by enoyl-CoA hydratase/3-hydroxyacyl-CoA dehydrogenase: MFP2.
* trans-2-Enoyl-OPC4-CoA <=> 3-Oxo-OPC4-CoA. 3-Hydroxy-OPC4-CoA <=> trans-2-Enoyl-OPC4-CoA + H2O (R07897, EC 4.2.1.17). Catalysed by enoyl-CoA hydratase/3-hydroxyacyl-CoA dehydrogenase: MFP2.
* trans-2-Enoyl-OPC4-CoA <=> 3-Oxo-OPC4-CoA. 3-Hydroxy-OPC4-CoA + NAD+ <=> 3-Oxo-OPC4-CoA + NADH + H+ (R07898, EC 1.1.1.211, 1.1.1.35). Catalysed by enoyl-CoA hydratase/3-hydroxyacyl-CoA dehydrogenase: MFP2.
* 4-Hydroxycinnamyl aldehyde <=> 4-Coumaryl alcohol. 4-Hydroxycinnamyl aldehyde + NADPH + H+ <=> 4-Coumaryl alcohol + NADP+ (R07437, EC 1.1.1.195). Catalysed by cinnamyl-alcohol dehydrogenase: 144564119.
* Caffeoyl-CoA <=> Feruloyl-CoA. S-Adenosyl-L-methionine + Caffeoyl-CoA <=> S-Adenosyl-L-homocysteine + Feruloyl-CoA (R01942, EC 2.1.1.104). Catalysed by caffeoyl-CoA O-methyltransferase: CCOAOMT1 (144553539).
* Coniferyl aldehyde <=> Coniferyl alcohol. Coniferyl alcohol + NADP+ <=> Coniferyl aldehyde + NADPH + H+ (R02593, EC 1.1.1.195). Catalysed by cinnamyl-alcohol dehydrogenase: 144564119.
* Sinapoyl aldehyde <=> Sinapyl alcohol. Sinapyl alcohol + NADP+ <=> Sinapoyl aldehyde + NADPH + H+ (R03918, EC 1.1.1.195). Catalysed by cinnamyl-alcohol dehydrogenase: 144564119.
* 15-cis-Phytoene <=> 15,9'-dicis-Phytofluene. 15-cis-Phytoene + Plastoquinone <=> 15,9'-dicis-Phytofluene + Plastoquinol (R09653, EC 1.3.5.5). Catalysed by 15-cis-phytoene desaturase: PDS3 (144559810).
* 15,9'-dicis-Phytofluene <=> 9,15,9'-tricis-zeta-Carotene. 15,9'-dicis-Phytofluene + Plastoquinone <=> 9,15,9'-tricis-zeta-Carotene + Plastoquinol (R09654, EC 1.3.5.5). Catalysed by 15-cis-phytoene desaturase: PDS3.
* 9,9'-dicis-zeta-Carotene <=> 7,9,9'-tricis-Neurosporene. 9,9'-dicis-zeta-Carotene + Quinone <=> 7,9,9'-tricis-Neurosporene + Hydroquinone (R09656, EC 1.3.5.6). Catalysed by zeta-carotene desaturase: ZDS (144575408).
* 7,9,9'-tricis-Neurosporene <=> 7,9,7',9'-tetracis-Lycopene. 7,9,9'-tricis-Neurosporene + Quinone <=> 7,9,7',9'-tetracis-Lycopene + Hydroquinone (R09658, EC 1.3.5.6). Catalysed by zeta-carotene desaturase: ZDS.
* all-trans-Phytofluene <=> all-trans-zeta-Carotene. all-trans-Phytofluene + Acceptor <=> all-trans-zeta-Carotene + Reduced acceptor (R04787, EC 1.3.5.5). Catalysed by 15-cis-phytoene desaturase: PDS3.
* all-trans-zeta-Carotene <=> all-trans-Neurosporene. all-trans-zeta-Carotene + Reduced acceptor + Oxygen <=> all-trans-Neurosporene + 2 H2O + Acceptor (R04798, EC 1.3.5.6). Catalysed by zeta-carotene desaturase: ZDS.
* all-trans-Neurosporene <=> Lycopene. all-trans-Neurosporene + Reduced acceptor + Oxygen <=> Lycopene + Acceptor + 2 H2O (R04800, EC 1.3.5.6). Catalysed by zeta-carotene desaturase: ZDS.
* (R)-Mevalonate <=> (R)-5-Phosphomevalonate. ATP + (R)-Mevalonate <=> ADP + (R)-5-Phosphomevalonate (R02245, EC 2.7.1.36). Catalysed by mevalonate kinase: MK (144548752).
* N-(5'-Phospho-D-1'-ribulosylformimino)-5-amino-1-(5''-phospho-D-ribosyl)-4-imidazolecarboxamide <=> D-erythro-1-(Imidazol-4-yl)glycerol 3-phosphate. N-(5'-Phospho-D-1'-ribulosylformimino)-5-amino-1-(5''-phospho-D-ribosyl)-4-imidazolecarboxamide + L-Glutamine <=> D-erythro-1-(Imidazol-4-yl)glycerol 3-phosphate + 1-(5'-Phosphoribosyl)-5-amino-4-imidazolecarboxamide + L-Glutamate (R04558, EC 4.3.2.10). Catalysed by imidazole glycerol-phosphate synthase: AT-HF (144568359).
* 3-(Imidazol-4-yl)-2-oxopropyl phosphate <=> L-Histidinol phosphate. L-Histidinol phosphate + 2-Oxoglutarate <=> 3-(Imidazol-4-yl)-2-oxopropyl phosphate + L-Glutamate (R03243, EC 2.6.1.9). Catalysed by histidinol-phosphate aminotransferase: 144544231.
* 5-Aminolevulinate <=> Porphobilinogen. 2 5-Aminolevulinate <=> Porphobilinogen + 2 H2O (R00036, EC 4.2.1.24). Catalysed by porphobilinogen synthase: 144575951.
* Uroporphyrinogen III <=> Coproporphyrinogen III. Uroporphyrinogen III <=> Coproporphyrinogen III + 4 CO2 (R03197, EC 4.1.1.37). Catalysed by uroporphyrinogen decarboxylase: HEME2 (144555355).
* GTP <=> 2,5-Diamino-6-(5-phospho-D-ribosylamino)pyrimidin-4(3H)-one. GTP + 4 H2O <=> Formate + 2,5-Diamino-6-(5-phospho-D-ribosylamino)pyrimidin-4(3H)-one + 2 Orthophosphate (R00425, EC 3.5.4.25). Catalysed by 3,4-dihydroxy 2-butanone 4-phosphate synthase / GTP cyclohydrolase II: RIBA3 (144573712).
* D-Ribulose 5-phosphate <=> L-3,4-Dihydroxybutan-2-one 4-phosphate. D-Ribulose 5-phosphate <=> L-3,4-Dihydroxybutan-2-one 4-phosphate + Formate (R07281, EC 4.1.99.12). Catalysed by 3,4-dihydroxy 2-butanone 4-phosphate synthase / GTP cyclohydrolase II: RIBA3.
* 6,7-Dimethyl-8-(D-ribityl)lumazine <=> Riboflavin. 2 6,7-Dimethyl-8-(D-ribityl)lumazine <=> Riboflavin + 5-Amino-6-(1-D-ribitylamino)uracil (R00066, EC 2.5.1.9). Catalysed by riboflavin synthase: 144559623.
* 3,4-Dihydroxy-L-phenylalanine <=> 4,5-seco-Dopa. 3,4-Dihydroxy-L-phenylalanine + Oxygen <=> 4,5-seco-Dopa (R08836, EC 1.13.11.-). Catalysed by 4,5-DOPA dioxygenase extradiol: 144558173, LIGB (144560940).
* D-Mannose 6-phosphate <=> D-Mannose 1-phosphate (R01818, EC 5.4.2.8). Catalysed by phosphomannomutase: PMM (144569230).
* GDP-mannose <=> GDP-L-galactose (R00889, EC 5.1.3.18). Catalysed by GDP-D-mannose 3', 5'-epimerase: GME (144559551).
* beta-L-Galactose 1-phosphate <=> L-Galactose. beta-L-Galactose 1-phosphate + H2O <=> L-Galactose + Orthophosphate (R07674, EC 3.1.3.93). Catalysed by inositol-phosphate phosphatase / L-galactose 1-phosphate phosphatase: VTC4 (144572510).
* 1-Deoxy-D-xylulose 5-phosphate <=> 2-C-Methyl-D-erythritol 4-phosphate. 2-C-Methyl-D-erythritol 4-phosphate + NADP+ <=> 1-Deoxy-D-xylulose 5-phosphate + NADPH + H+ (R05688, EC 1.1.1.267). Catalysed by 1-deoxy-D-xylulose-5-phosphate reductoisomerase: DXR (144567940).
* 2-C-Methyl-D-erythritol 2,4-cyclodiphosphate <=> 1-Hydroxy-2-methyl-2-butenyl 4-diphosphate. 2-C-Methyl-D-erythritol 2,4-cyclodiphosphate + 2 Reduced ferredoxin <=> 1-Hydroxy-2-methyl-2-butenyl 4-diphosphate + H2O + 2 Oxidized ferredoxin (R08689, EC 1.17.7.1). Catalysed by (E)-4-hydroxy-3-methylbut-2-enyl-diphosphate synthase: HDS (144566050).
* 2-C-Methyl-D-erythritol 2,4-cyclodiphosphate <=> 1-Hydroxy-2-methyl-2-butenyl 4-diphosphate. 1-Hydroxy-2-methyl-2-butenyl 4-diphosphate + H2O + Oxidized flavodoxin <=> 2-C-Methyl-D-erythritol 2,4-cyclodiphosphate + Reduced flavodoxin (R10859, EC 1.17.7.3). Catalysed by (E)-4-hydroxy-3-methylbut-2-enyl-diphosphate synthase: HDS.
* Gibberellin A9 <=> Gibberellin A4. Gibberellin A9 + 2-Oxoglutarate + Oxygen <=> Gibberellin A4 + Succinate + CO2 (R06336, EC 1.14.11.15). Catalysed by gibberellin 3beta-dioxygenase: 144559872.
* Gibberellin A20 <=> Gibberellin A1. Gibberellin A20 + 2-Oxoglutarate + Oxygen <=> Gibberellin A1 + Succinate + CO2 (R03009, EC 1.14.11.15). Catalysed by gibberellin 3beta-dioxygenase: 144559872.
* L-Aspartate <=> 4-Phospho-L-aspartate. ATP + L-Aspartate <=> ADP + 4-Phospho-L-aspartate (R00480, EC 2.7.2.4). Catalysed by bifunctional aspartokinase / homoserine dehydrogenase 1: 144566289.
* LL-2,6-Diaminoheptanedioate <=> meso-2,6-Diaminoheptanedioate (R02735, EC 5.1.1.7). Catalysed by diaminopimelate epimerase: 144574761.
* Phosphoenolpyruvate + D-Erythrose 4-phosphate <=> 2-Dehydro-3-deoxy-D-arabino-heptonate 7-phosphate. Phosphoenolpyruvate + D-Erythrose 4-phosphate + H2O <=> 2-Dehydro-3-deoxy-D-arabino-heptonate 7-phosphate + Orthophosphate (R01826, EC 2.5.1.54). Catalysed by 3-deoxy-7-phosphoheptulonate synthase: 144558021.
* 2-Dehydro-3-deoxy-D-arabino-heptonate 7-phosphate <=> 3-Dehydroquinate. 2-Dehydro-3-deoxy-D-arabino-heptonate 7-phosphate <=> 3-Dehydroquinate + Orthophosphate (R03083, EC 4.2.3.4). Catalysed by 3-dehydroquinate synthase: 144567088.
* Citrate <=> cis-Aconitate. Citrate <=> cis-Aconitate + H2O (R01325, EC 4.2.1.3). Catalysed by aconitate hydratase: 144551515, ACO2 (144561682).
* cis-Aconitate <=> Isocitrate. Isocitrate <=> cis-Aconitate + H2O (R01900, EC 4.2.1.3). Catalysed by aconitate hydratase: 144551515, ACO2.
* Isocitrate <=> Glyoxylate. Isocitrate <=> Succinate + Glyoxylate (R00479, EC 4.1.3.1). Catalysed by isocitrate/methylisocitrate lyase: ICL (144552960).
* D-Glucose 1-phosphate <=> ADP-glucose. ATP + D-Glucose 1-phosphate <=> Diphosphate + ADP-glucose (R00948, EC 2.7.7.27). Catalysed by glucose-1-phosphate adenylyltransferase: ADG1 (144565514).
* L-Glutamine <=> Carbamoyl phosphate. 2 ATP + L-Glutamine + HCO3- + H2O <=> 2 ADP + Orthophosphate + L-Glutamate + Carbamoyl phosphate (R00575, EC 6.3.5.5). Catalysed by carbamoyl-phosphate synthase large subunit: CARB (144563714).
* p-Coumaroyl-CoA <=> Naringenin chalcone. p-Coumaroyl-CoA + 3 Malonyl-CoA <=> Naringenin chalcone + 4 CoA + 3 CO2 (R01613, EC 2.3.1.74). Catalysed by chalcone synthase: 144551660.
* Naringenin chalcone <=> Naringenin. Naringenin <=> Naringenin chalcone (R02446, EC 5.5.1.6). Catalysed by chalcone isomerase: CHIL.
* 3-Methyl-2-oxobutanoic acid <=> 2-Dehydropantoate. 5,10-Methylenetetrahydrofolate + 3-Methyl-2-oxobutanoic acid + H2O <=> Tetrahydrofolate + 2-Dehydropantoate (R01226, EC 2.1.2.11). Catalysed by 3-methyl-2-oxobutanoate hydroxymethyltransferase: 144568239.
* L-Aspartate <=> beta-Alanine. L-Aspartate <=> beta-Alanine + CO2 (R00489, EC 4.1.1.15). Catalysed by glutamate decarboxylase: 144560954, 144573883.
* L-Aspartate 4-semialdehyde <=> L-Homoserine. L-Homoserine + NAD+ <=> L-Aspartate 4-semialdehyde + NADH + H+ (R01773, EC 1.1.1.3). Catalysed by bifunctional aspartokinase / homoserine dehydrogenase 1: 144566289.
* L-Aspartate 4-semialdehyde <=> L-Homoserine. L-Homoserine + NADP+ <=> L-Aspartate 4-semialdehyde + NADPH + H+ (R01775, EC 1.1.1.3). Catalysed by bifunctional aspartokinase / homoserine dehydrogenase 1: 144566289.
* delta-Carotene <=> alpha-Carotene (R06962, EC 5.5.1.19). Catalysed by lycopene beta-cyclase: LYC.
* Phenylpyruvate <=> L-Phenylalanine. L-Phenylalanine + 2-Oxoglutarate <=> Phenylpyruvate + L-Glutamate (R00694, EC 2.6.1.1, 2.6.1.9). Catalysed by histidinol-phosphate aminotransferase: 144544231; aspartate aminotransferase, mitochondrial: ASP1 (144571430).
* Naringenin <=> Dihydrokaempferol. Naringenin + 2-Oxoglutarate + Oxygen <=> Dihydrokaempferol + Succinate + CO2 (R02444, EC 1.14.11.9). Catalysed by naringenin 3-dioxygenase: 144567283.
* O-Acetyl-L-serine + Hydrogen sulfide <=> L-Cysteine. O-Acetyl-L-serine + Hydrogen sulfide <=> L-Cysteine + Acetate (R00897, EC 2.5.1.47). Catalysed by L-3-cyanoalanine synthase/ cysteine synthase: CYSC1 (144562299).
* L-Glutamate + L-Cysteine => gamma-L-Glutamyl-L-cysteine. ATP + L-Glutamate + L-Cysteine <=> ADP + Orthophosphate + gamma-L-Glutamyl-L-cysteine (R00894, EC 6.3.2.2). Catalysed by glutamate---cysteine ligase: GSH1 (144573020).
* beta-Sitosterol <=> Stigmasterol. beta-Sitosterol + NADPH + H+ + Oxygen <=> Stigmasterol + NADP+ + 2 H2O (R07489, EC 1.14.19.41). Catalysed by sterol 22-desaturase: 144547019.
* 24-epi-Campesterol <=> Brassicasterol. 24-epi-Campesterol + NADPH + H+ + Oxygen <=> Brassicasterol + NADP+ + 2 H2O (R11097, EC 1.14.19.41). Catalysed by sterol 22-desaturase: 144547019.
* S-Farnesyl protein <=> Protein C-terminal S-farnesyl-L-cysteine. S-Farnesyl protein + H2O <=> Protein C-terminal S-farnesyl-L-cysteine + Peptide (R09845, EC 3.4.24.84). Catalysed by STE24 endopeptidase: ATSTE24 (144557928).
* Acetaldehyde <=> Acetate. Acetaldehyde + NAD+ + H2O <=> Acetate + NADH + H+ (R00710, EC 1.2.1.3). Catalysed by aldehyde dehydrogenase (NAD+): 144555645; aldehyde dehydrogenase family 7 member A1: ALDH7B4 (144574200).
* Acetate <=> Acetyl-CoA. ATP + Acetate + CoA <=> AMP + Diphosphate + Acetyl-CoA (R00235, EC 6.2.1.1). Catalysed by acetyl-CoA synthetase: ACS (144550983); acetate/butyrate---CoA ligase: 144555196.
* Caffeoyl-CoA <=> Eriodictyol chalcone. Caffeoyl-CoA + 3 Malonyl-CoA <=> Eriodictyol chalcone + 4 CoA + 3 CO2 (R07988, EC 2.3.1.74). Catalysed by chalcone synthase: 144551660.
* L-Cysteine + Hydrogen cyanide <=> 3-Cyano-L-alanine. L-Cysteine + Hydrogen cyanide <=> Hydrogen sulfide + 3-Cyano-L-alanine (R03524, EC 4.4.1.9). Catalysed by L-3-cyanoalanine synthase/ cysteine synthase: CYSC1.
* 3-Cyano-L-alanine <=> L-Aspartate. 3-Cyano-L-alanine + 2 H2O <=> L-Aspartate + Ammonia (R00486, EC 3.5.5.4). Catalysed by beta-cyano-L-alanine hydratase/nitrilase: 144562159.
* L-Aspartate <=> Oxaloacetate. L-Aspartate + 2-Oxoglutarate <=> Oxaloacetate + L-Glutamate (R00355, EC 2.6.1.1). Catalysed by aspartate aminotransferase, mitochondrial: ASP1.
* Pyruvate <=> Acetyl-CoA. Pyruvate + CoA + NAD+ <=> Acetyl-CoA + CO2 + NADH + H+ (R00209, EC 1.2.1.104). Catalysed by dihydrolipoyl dehydrogenase: 144556987.
* 5-Hydroxyconiferaldehyde <=> 5-Hydroxyconiferyl alcohol. 5-Hydroxyconiferaldehyde + NADPH + H+ <=> 5-Hydroxyconiferyl alcohol + NADP+ (R06570, EC 1.1.1.195). Catalysed by cinnamyl-alcohol dehydrogenase: 144564119.
* Sinapyl alcohol <=> Syringyl lignin (R03919, EC 1.11.1.7). Catalysed by peroxiredoxin 6: PER1 (144565293).
* 5-Hydroxyferuloyl-CoA <=> Sinapoyl-CoA. 5-Hydroxyferuloyl-CoA + S-Adenosyl-L-methionine <=> Sinapoyl-CoA + S-Adenosyl-L-homocysteine (R06578, EC 2.1.1.104). Catalysed by caffeoyl-CoA O-methyltransferase: CCOAOMT1.
* L-Tyrosine <=> 3-(4-Hydroxyphenyl)pyruvate. L-Tyrosine + 2-Oxoglutarate <=> 3-(4-Hydroxyphenyl)pyruvate + L-Glutamate (R00734, EC 2.6.1.1, 2.6.1.9). Catalysed by histidinol-phosphate aminotransferase: 144544231; aspartate aminotransferase, mitochondrial: ASP1.
* Caffeic aldehyde <=> Caffeyl alcohol. Caffeic aldehyde + NADPH + H+ <=> Caffeyl alcohol + NADP+ (R06571, EC 1.1.1.195). Catalysed by cinnamyl-alcohol dehydrogenase: 144564119.
* Coniferyl alcohol <=> Guaiacyl lignin (R02596, EC 1.11.1.7). Catalysed by peroxiredoxin 6: PER1.
* 4-Coumaryl alcohol <=> p-Hydroxyphenyl lignin (R04007, EC 1.11.1.7). Catalysed by peroxiredoxin 6: PER1.
* Geranylgeranyl diphosphate <=> Phytyl diphosphate. Geranylgeranyl diphosphate + 3 H+ + 3 NADPH <=> Phytyl diphosphate + 3 NADP+ (R02063, EC 1.3.1.83). Catalysed by geranylgeranyl diphosphate/geranylgeranyl-bacteriochlorophyllide a reductase: 144568525.
* all-trans-Neurosporene <=> beta-Zeacarotene (R04801, EC 5.5.1.19). Catalysed by lycopene beta-cyclase: LYC.
* 2-Oxoglutarate <=> Succinyl-CoA. 2-Oxoglutarate + CoA + NAD+ <=> Succinyl-CoA + CO2 + NADH + H+ (R08549, EC 1.2.1.105). Catalysed by dihydrolipoyl dehydrogenase: 144556987.
* Uroporphyrinogen I <=> Coproporphyrinogen I. Uroporphyrinogen I <=> Coproporphyrinogen I + 4 CO2 (R04972, EC 4.1.1.37). Catalysed by uroporphyrinogen decarboxylase: HEME2.
* Protoporphyrin <=> Magnesium protoporphyrin. ATP + Protoporphyrin + Magnesium cation + H2O <=> ADP + Orthophosphate + Magnesium protoporphyrin + 2 H+ (R03877, EC 6.6.1.1). Catalysed by magnesium chelatase subunit H: GUN5 (144564978); magnesium chelatase subunit D: ALB1 (144544864).
* Magnesium protoporphyrin monomethyl ester <=> 13(1)-Hydroxy-magnesium-protoporphyrin IX 13-monomethyl ester. Magnesium protoporphyrin monomethyl ester + NADPH + H+ + Oxygen <=> 13(1)-Hydroxy-magnesium-protoporphyrin IX 13-monomethyl ester + NADP+ + H2O (R06265, EC 1.14.13.81). Catalysed by magnesium-protoporphyrin IX monomethyl ester (oxidative) cyclase: CRD1 (144555053).
* 13(1)-Hydroxy-magnesium-protoporphyrin IX 13-monomethyl ester <=> 13(1)-Oxo-magnesium-protoporphyrin IX 13-monomethyl ester. 13(1)-Hydroxy-magnesium-protoporphyrin IX 13-monomethyl ester + NADPH + H+ + Oxygen <=> 13(1)-Oxo-magnesium-protoporphyrin IX 13-monomethyl ester + NADP+ + 2 H2O (R06266, EC 1.14.13.81). Catalysed by magnesium-protoporphyrin IX monomethyl ester (oxidative) cyclase: CRD1.
* 13(1)-Oxo-magnesium-protoporphyrin IX 13-monomethyl ester <=> Divinylprotochlorophyllide. 13(1)-Oxo-magnesium-protoporphyrin IX 13-monomethyl ester + NADPH + H+ + Oxygen <=> Divinylprotochlorophyllide + NADP+ + 2 H2O (R06267, EC 1.14.13.81). Catalysed by magnesium-protoporphyrin IX monomethyl ester (oxidative) cyclase: CRD1.
* L-Serine <=> Pyruvate. L-Serine <=> Pyruvate + Ammonia (R00220, EC 4.3.1.19). Catalysed by threonine dehydratase: OMR1 (144564948).
* L-Cystathionine <=> L-Homocysteine. L-Cystathionine + H2O <=> L-Homocysteine + Ammonia + Pyruvate (R01286, EC 4.4.1.13). Catalysed by cysteine-S-conjugate beta-lyase: CBL (144575773).
* Ammonia <=> L-Glutamine. L-Glutamine + H2O <=> L-Glutamate + Ammonia (R00256, EC 6.3.5.5). Catalysed by carbamoyl-phosphate synthase large subunit: CARB.
* Links D-Glyceraldehyde and D-Glycerate. D-Glyceraldehyde + NAD+ + H2O <=> D-Glycerate + NADH + H+ (R01752, EC 1.2.1.3). Catalysed by aldehyde dehydrogenase (NAD+): 144555645; aldehyde dehydrogenase family 7 member A1: ALDH7B4.
* Phosphatidylethanolamine <=> Phosphatidate. Phosphatidylethanolamine + H2O <=> Ethanolamine + Phosphatidate (R02051, EC 3.1.4.4). Catalysed by phospholipase D1/2: 144559136; phospholipase D3/4: 144558488.
* Phosphatidylcholine <=> Phosphatidate. Phosphatidylcholine + H2O <=> Phosphatidate + Choline (R01310, EC 3.1.4.4). Catalysed by phospholipase D1/2: 144559136; phospholipase D3/4: 144558488.
* Phosphatidate <=> 1-Acyl-sn-glycerol 3-phosphate. Phosphatidate + CoA <=> 1-Acyl-sn-glycerol 3-phosphate + Acyl-CoA (R02241, EC 2.3.1.51). Catalysed by lysocardiolipin and lysophospholipid acyltransferase: 144565317.
* Phosphatidylcholine <=> 1,2-Diacyl-sn-glycerol. Phosphatidylcholine + H2O <=> 1,2-Diacyl-sn-glycerol + Choline phosphate (R01312, EC 3.1.4.3). Catalysed by phospholipase C: NPC1 (144557413), NPC6 (144564524).
* Phosphatidylcholine <=> (9Z,12Z,15Z)-Octadecatrienoic acid. Phosphatidylcholine + H2O <=> 1-Acyl-sn-glycero-3-phosphocholine + (9Z,12Z,15Z)-Octadecatrienoic acid (R07859, EC 3.1.1.4). Catalysed by secretory phospholipase A2: 144551335.
* Phosphatidylethanolamine <=> 1,2-Diacyl-sn-glycerol. Phosphatidylethanolamine + H2O <=> 1,2-Diacyl-sn-glycerol + Ethanolamine phosphate (R02052, EC 3.1.4.3). Catalysed by phospholipase C: NPC1, NPC6.
* ADP <=> ATP. ATP + NDP <=> ADP + Nucleoside triphosphate (R00331, EC 2.7.4.6). Catalysed by nucleoside-diphosphate kinase: NDPK1 (144551697).
* N-Acetyl-L-glutamate 5-semialdehyde <=> N-Acetyl-L-glutamate 5-phosphate. N-Acetyl-L-glutamate 5-semialdehyde + Orthophosphate + NADP+ <=> N-Acetyl-L-glutamate 5-phosphate + NADPH + H+ (R03443, EC 1.2.1.38). Catalysed by N-acetyl-gamma-glutamyl-phosphate reductase: 144572374.
* sn-Glycerol 3-phosphate <=> Glycerone phosphate. sn-Glycerol 3-phosphate + NAD+ <=> Glycerone phosphate + NADH + H+ (R00842, EC 1.1.1.8). Catalysed by glycerol-3-phosphate dehydrogenase (NAD+): 144543627, GPDHC1 (144554568).
* sn-Glycerol 3-phosphate <=> Glycerone phosphate. sn-Glycerol 3-phosphate + FAD <=> Glycerone phosphate + FADH2 (R00848, EC 1.1.5.3). Catalysed by glycerol-3-phosphate dehydrogenase: SDP6 (144562380).
* 3-Methoxy-4-hydroxy-5-polyprenylbenzoate <=> 2-Polyprenyl-6-methoxyphenol. 3-Methoxy-4-hydroxy-5-polyprenylbenzoate <=> 2-Polyprenyl-6-methoxyphenol + CO2 (R08772, EC 4.1.1.130). Catalysed by 4-hydroxy-3-methoxy-5-polyprenylbenzoate decarboxylase: 144546346.
* D-Fructose 1,6-bisphosphate <=> Glycerone phosphate + D-Glyceraldehyde 3-phosphate (R01068, EC 4.1.2.13). Catalysed by fructose-bisphosphate aldolase, class I: 144575415.
* D-Ribose 5-phosphate <=> 5-Phospho-alpha-D-ribose 1-diphosphate. ATP + D-Ribose 5-phosphate <=> AMP + 5-Phospho-alpha-D-ribose 1-diphosphate (R01049, EC 2.7.6.1). Catalysed by ribose-phosphate pyrophosphokinase: 144572595.
* D-Fructose 6-phosphate <=> D-Fructose 1,6-bisphosphate. Diphosphate + D-Fructose 6-phosphate <=> Orthophosphate + D-Fructose 1,6-bisphosphate (R00764, EC 2.7.1.90). Catalysed by diphosphate-dependent phosphofructokinase: 144560111, 144567977.
* 2-Oxoadipate <=> Glutaryl-CoA. 2-Oxoadipate + CoA + NAD+ <=> Glutaryl-CoA + CO2 + NADH + H+ (R01933, EC 1.2.1.-). Catalysed by dihydrolipoyl dehydrogenase: 144556987.
* L-2-Aminoadipate <=> L-2-Aminoadipate 6-semialdehyde. L-2-Aminoadipate 6-semialdehyde + NAD+ + H2O <=> L-2-Aminoadipate + NADH + H+ (R03102, EC 1.2.1.31). Catalysed by aldehyde dehydrogenase family 7 member A1: ALDH7B4.
* L-2-Aminoadipate <=> L-2-Aminoadipate 6-semialdehyde. L-2-Aminoadipate 6-semialdehyde + NADP+ + H2O <=> L-2-Aminoadipate + NADPH + H+ (R03103, EC 1.2.1.31). Catalysed by aldehyde dehydrogenase family 7 member A1: ALDH7B4.
* L-Arginine <=> Urea + L-Ornithine. L-Arginine + H2O <=> L-Ornithine + Urea (R00551, EC 3.5.3.1). Catalysed by arginase: 144561781.
* L-Arginine <=> Agmatine. L-Arginine <=> Agmatine + CO2 (R00566, EC 4.1.1.19). Catalysed by arginine decarboxylase: 144557028.
* (S)-Malate <=> Fumarate. (S)-Malate <=> Fumarate + H2O (R01082, EC 4.2.1.2). Catalysed by fumarate hydratase, class II: FUM1 (144548918).
* D-Glucose 1-phosphate <=> alpha-D-Glucose 6-phosphate (R00959, EC 5.4.2.2). Catalysed by phosphoglucomutase: PGM (144547676), 144564946.
* beta-D-Glucose 6-phosphate <=> D-Glucono-1,5-lactone 6-phosphate. beta-D-Glucose 6-phosphate + NADP+ <=> D-Glucono-1,5-lactone 6-phosphate + NADPH + H+ (R02736, EC 1.1.1.363, 1.1.1.49). Catalysed by glucose-6-phosphate 1-dehydrogenase: 144566557.
* beta-D-Glucose 6-phosphate <=> D-Glucono-1,5-lactone 6-phosphate. beta-D-Glucose 6-phosphate + NAD+ <=> D-Glucono-1,5-lactone 6-phosphate + NADH + H+ (R10907, EC 1.1.1.363). Catalysed by glucose-6-phosphate 1-dehydrogenase: 144566557.
* D-Glucose 1-phosphate <=> D-Glucose 6-phosphate (R08639, EC 5.4.2.2). Catalysed by phosphoglucomutase: PGM, 144564946.
* D-Glucose 6-phosphate <=> 1D-myo-Inositol 3-phosphate (R07324, EC 5.5.1.4). Catalysed by myo-inositol-1-phosphate synthase: 144559534.
* 1D-myo-Inositol 3-phosphate <=> myo-Inositol. 1D-myo-Inositol 3-phosphate + H2O <=> myo-Inositol + Orthophosphate (R01187, EC 3.1.3.25). Catalysed by myo-inositol-1(or 4)-monophosphatase: IMPL1 (144561658); inositol-phosphate phosphatase / L-galactose 1-phosphate phosphatase: VTC4.
* Starch <=> D-Glucose 1-phosphate. Starch + Orthophosphate <=> Amylose + D-Glucose 1-phosphate (R02111, EC 2.4.1.1). Catalysed by 4-alpha-glucanotransferase: DPE1 (144555366), DPE2 (144565401).
* Eriodictyol <=> Taxifolin. Eriodictyol + 2-Oxoglutarate + Oxygen <=> Taxifolin + Succinate + CO2 (R03640, EC 1.14.11.9). Catalysed by naringenin 3-dioxygenase: 144567283.
* Pentahydroxyflavanone <=> Dihydromyricetin. Pentahydroxyflavanone + 2-Oxoglutarate + Oxygen <=> Dihydromyricetin + Succinate + CO2 (R05039, EC 1.14.11.9). Catalysed by naringenin 3-dioxygenase: 144567283.
* Succinate <=> Succinyl-CoA. GTP + Succinate + CoA <=> GDP + Orthophosphate + Succinyl-CoA (R00432, EC 6.2.1.4). Catalysed by succinyl-CoA synthetase alpha subunit: 144545168; succinyl-CoA synthetase beta subunit: 144567362.
* Succinate <=> Succinyl-CoA. ITP + Succinate + CoA <=> IDP + Orthophosphate + Succinyl-CoA (R00727, EC 6.2.1.4). Catalysed by succinyl-CoA synthetase alpha subunit: 144545168; succinyl-CoA synthetase beta subunit: 144567362.
* L-Threonine <=> 2-Oxobutanoate. L-Threonine <=> 2-Oxobutanoate + Ammonia (R00996, EC 4.3.1.19). Catalysed by threonine dehydratase: OMR1.
* Xanthosine 5'-phosphate <=> Xanthine. Xanthosine 5'-phosphate + Diphosphate <=> Xanthine + 5-Phospho-alpha-D-ribose 1-diphosphate (R02142, EC 2.4.2.8). Catalysed by hypoxanthine phosphoribosyltransferase: HGPT (144559717).
* N-Acetylornithine <=> L-Ornithine. N-Acetylornithine + H2O <=> Acetate + L-Ornithine (R00669, EC 3.5.1.16). Catalysed by acetylornithine deacetylase: 144558043.
* Ethanol <=> Acetaldehyde. Ethanol + NAD+ <=> Acetaldehyde + NADH + H+ (R00754, EC 1.1.1.1). Catalysed by S-(hydroxymethyl)glutathione dehydrogenase / alcohol dehydrogenase: HOT5 (144547999).
* L-Asparagine <=> 3-Cyano-L-alanine. L-Asparagine <=> 3-Cyano-L-alanine + H2O (R01267, EC 3.5.5.4, 4.2.1.65). Catalysed by beta-cyano-L-alanine hydratase/nitrilase: 144562159.
* alpha-D-Glucose <=> beta-D-Glucose (R01602, EC 5.1.3.3). Catalysed by aldose 1-epimerase: 144547332.
* (S)-3-Hydroxybutanoyl-CoA <=> Acetoacetyl-CoA. (S)-3-Hydroxybutanoyl-CoA + NAD+ <=> Acetoacetyl-CoA + NADH + H+ (R01975, EC 1.1.1.35). Catalysed by enoyl-CoA hydratase/3-hydroxyacyl-CoA dehydrogenase: MFP2.
* Long-chain alcohol <=> Wax ester. Long-chain acyl-CoA + Long-chain alcohol <=> CoA + Wax ester (R13459, EC 2.3.1.75). Catalysed by long-chain-alcohol O-fatty-acyltransferase: 144561965.
* (S)-3-Hydroxybutanoyl-CoA <=> Crotonoyl-CoA. (S)-3-Hydroxybutanoyl-CoA <=> Crotonoyl-CoA + H2O (R03026, EC 4.2.1.17). Catalysed by enoyl-CoA hydratase/3-hydroxyacyl-CoA dehydrogenase: MFP2.
* 2-(Formamido)-N1-(5'-phosphoribosyl)acetamidine <=> Aminoimidazole ribotide. ATP + 2-(Formamido)-N1-(5'-phosphoribosyl)acetamidine <=> ADP + Orthophosphate + Aminoimidazole ribotide (R04208, EC 6.3.3.1). Catalysed by phosphoribosylformylglycinamidine cyclo-ligase: PUR5 (144562856).
* Chlorophyllide <=> Protochlorophyllide. Chlorophyllide + NADP+ <=> Protochlorophyllide + NADPH + H+ (R03845, EC 1.3.1.33). Catalysed by protochlorophyllide reductase: 144557004.
* Chlorophyllide <=> Chlorophyll a. Chlorophyll a + H2O <=> Chlorophyllide + Phytol (R05618, EC 3.1.1.14). Catalysed by chlorophyllase: 144543628, CLH2 (144559377).
* Chlorophyllide <=> Chlorophyll a. Chlorophyllide + Phytyl diphosphate <=> Chlorophyll a + Diphosphate (R06284, EC 2.5.1.62). Catalysed by chlorophyll/bacteriochlorophyll a synthase: 144560147.
* Chlorophyllide b <=> Chlorophyll b. Chlorophyllide b + Phytyl diphosphate <=> Chlorophyll b + Diphosphate (R09067, EC 2.5.1.62). Catalysed by chlorophyll/bacteriochlorophyll a synthase: 144560147.
* 7(1)-Hydroxychlorophyll a <=> Chlorophyll a. 7(1)-Hydroxychlorophyll a + 2 Reduced ferredoxin + 2 H+ <=> Chlorophyll a + 2 Oxidized ferredoxin + H2O (R09071, EC 1.17.7.2). Catalysed by 7-hydroxymethyl chlorophyll a reductase: HCAR (144576172).
* Chlorophyllide b <=> Chlorophyll b. Chlorophyll b + H2O <=> Chlorophyllide b + Phytol (R09068, EC 3.1.1.14). Catalysed by chlorophyllase: 144543628, CLH2.
* Bacteriochlorophyllide a <=> Geranylgeranyl bacteriochlorophyllide a. Geranylgeranyl diphosphate + Bacteriochlorophyllide a <=> Geranylgeranyl bacteriochlorophyllide a + Diphosphate (R11514, EC 2.5.1.133). Catalysed by chlorophyll/bacteriochlorophyll a synthase: 144560147.
* Divinyl chlorophyllide a <=> Divinylprotochlorophyllide. Divinyl chlorophyllide a + NADP+ <=> Divinylprotochlorophyllide + NADPH + H+ (R06286, EC 1.3.1.33). Catalysed by protochlorophyllide reductase: 144557004.
* 1,7-Dimethylxanthine <=> 1,7-Dimethyluric acid. 1,7-Dimethylxanthine + Oxygen + H2O <=> 1,7-Dimethyluric acid + Hydrogen peroxide (R07977, EC 1.17.3.2). Catalysed by xanthine dehydrogenase/oxidase: 144551272.
* (2E,6E)-Farnesol <=> 2-trans,6-trans-Farnesal. (2E,6E)-Farnesol + NAD+ <=> 2-trans,6-trans-Farnesal + NADH + H+ (R10412, EC 1.1.1.354). Catalysed by NAD+-dependent farnesol dehydrogenase: FLDH (144559878).
* Very-long-chain (3R)-3-hydroxyacyl-CoA <=> Very-long-chain trans-2,3-dehydroacyl-CoA. Very-long-chain (3R)-3-hydroxyacyl-CoA <=> Very-long-chain trans-2,3-dehydroacyl-CoA + H2O (R10827, EC 4.2.1.134). Catalysed by very-long-chain (3R)-3-hydroxyacyl-CoA dehydratase: 144573238.
* Very-long-chain trans-2,3-dehydroacyl-CoA <=> Very-long-chain acyl-CoA. Very-long-chain acyl-CoA + NADP+ <=> Very-long-chain trans-2,3-dehydroacyl-CoA + NADPH + H+ (R10828, EC 1.3.1.93). Catalysed by very-long-chain enoyl-CoA reductase: CER10 (144555397).
* Bacteriochlorophyll a <=> Geranylgeranyl bacteriochlorophyllide a. Bacteriochlorophyll a + 3 NADP+ <=> Geranylgeranyl bacteriochlorophyllide a + 3 NADPH + 3 H+ (R11226, EC 1.3.1.111). Catalysed by geranylgeranyl diphosphate/geranylgeranyl-bacteriochlorophyllide a reductase: 144568525.
* Dihydro-4-coumaroyl-CoA <=> Phloretin. Dihydro-4-coumaroyl-CoA + 3 Malonyl-CoA <=> Phloretin + 4 CoA + 3 CO2 (R12117, EC 2.3.1.74). Catalysed by chalcone synthase: 144551660.
* Links (11R)-Carlactonoic acid and (11R)-Methyl carlactonoate. (11R)-Carlactonoic acid + S-Adenosyl-L-methionine <=> (11R)-Methyl carlactonoate + S-Adenosyl-L-homocysteine (R13561, EC 2.1.1.-). Catalysed by carlactonoate methyltransferase: 144559767.
* (S)-3-Methyl-2-oxopentanoic acid + Enzyme N6-(lipoyl)lysine <=> [Dihydrolipoyllysine-residue (2-methylpropanoyl)transferase] S-(2-methylbutanoyl)dihydrolipoyllysine + CO2 (R04225, EC 1.2.4.4). Catalysed by 2-oxoisovalerate dehydrogenase E1 component subunit alpha: 144552547.
* Enzyme N6-(dihydrolipoyl)lysine + NAD+ <=> Enzyme N6-(lipoyl)lysine + NADH + H+ (R07618, EC 1.8.1.4). Catalysed by dihydrolipoyl dehydrogenase: 144556987.

## Other genes on the map
* NLP1 (144553074): N-carbamoylputrescine amidase [K12251; EC 3.5.1.53]

## Modules complete in this genome
* Flavanone biosynthesis, phenylalanine => naringenin (M00137)
* Zeaxanthin biosynthesis, lycopene => beta-carotene => zeaxanthin (M01045)
